Pathway: Biosynthesis of cofactors - Parvimonas micra
KEGG pathway pmic01240
Organism: Parvimonas micra (Prokaryotes > Bacteria > other Bacillota > Parvimonas)
Projected from a reference pathway through KEGG orthologs, so not all of it need apply to this organism.
Class: Pathway map

[C1-unit interconversion, prokaryotes (module M00140, complete in this genome)]
Step 1: Tetrahydrofolate => 5,10-Methylenetetrahydrofolate. 5,10-Methylenetetrahydrofolate + Glycine + H2O <=> Tetrahydrofolate + L-Serine (R00945, EC 2.1.2.1). Catalysed by glycine hydroxymethyltransferase: NW74_03360.
Step 2: 5,10-Methylenetetrahydrofolate <=> 5,10-Methenyltetrahydrofolate. 5,10-Methylenetetrahydrofolate + NADP+ <=> 5,10-Methenyltetrahydrofolate + NADPH (R01220, EC 1.5.1.5). Catalysed by methylenetetrahydrofolate dehydrogenase (NADP+) / methenyltetrahydrofolate cyclohydrolase: NW74_03185.
Step 3: 5,10-Methenyltetrahydrofolate <=> 10-Formyltetrahydrofolate. 5,10-Methenyltetrahydrofolate + H2O <=> 10-Formyltetrahydrofolate + H+ (R01655, EC 3.5.4.9). Catalysed by methylenetetrahydrofolate dehydrogenase (NADP+) / methenyltetrahydrofolate cyclohydrolase: NW74_03185; methenyltetrahydrofolate cyclohydrolase: NW74_03180.
Step 4: 10-Formyltetrahydrofolate => Tetrahydrofolate. Tetrahydrofolate + Formate + ATP <=> ADP + Orthophosphate + 10-Formyltetrahydrofolate (R00943, EC 6.3.4.3). Catalysed by formate--tetrahydrofolate ligase: NW74_03175.

[Pimeloyl-ACP biosynthesis, BioC-BioH pathway, malonyl-ACP => pimeloyl-ACP (module M00572, partly present)]
Step 1: Malonyl-[acyl-carrier protein] => Malonyl-[acp] methyl ester. Reaction R09543. No gene is listed for this step.
Step 2: Malonyl-[acp] methyl ester => 3-Ketoglutaryl-[acp] methyl ester. Malonyl-[acp] methyl ester + Malonyl-[acyl-carrier protein] <=> 3-Ketoglutaryl-[acp] methyl ester + CO2 + Acyl-carrier protein (R10115, EC 2.3.1.179). Catalysed by 3-oxoacyl-[acyl-carrier-protein] synthase II: NW74_06720.
Step 3: 3-Ketoglutaryl-[acp] methyl ester => 3-Hydroxyglutaryl-[acp] methyl ester. 3-Ketoglutaryl-[acp] methyl ester + NADPH + H+ <=> 3-Hydroxyglutaryl-[acp] methyl ester + NADP+ (R10116, EC 1.1.1.100). Catalysed by 3-oxoacyl-[acyl-carrier protein] reductase: NW74_06725, NW74_07035.
Step 4: 3-Hydroxyglutaryl-[acp] methyl ester => Enoylglutaryl-[acp] methyl ester. 3-Hydroxyglutaryl-[acp] methyl ester <=> Enoylglutaryl-[acp] methyl ester + H2O (R10117, EC 4.2.1.59). Catalysed by 3-hydroxyacyl-[acyl-carrier-protein] dehydratase: NW74_06715.
Step 5: Enoylglutaryl-[acp] methyl ester => Glutaryl-[acp] methyl ester. Reaction R10118. No gene is listed for this step.
Step 6: Glutaryl-[acp] methyl ester => 3-Ketopimeloyl-[acp] methyl ester. Glutaryl-[acp] methyl ester + Malonyl-[acyl-carrier protein] <=> 3-Ketopimeloyl-[acp] methyl ester + CO2 + Acyl-carrier protein (R10119, EC 2.3.1.179). Catalysed by 3-oxoacyl-[acyl-carrier-protein] synthase II: NW74_06720.
Step 7: 3-Ketopimeloyl-[acp] methyl ester => 3-Hydroxypimeloyl-[acp] methyl ester. 3-Ketopimeloyl-[acp] methyl ester + NADPH + H+ <=> 3-Hydroxypimeloyl-[acp] methyl ester + NADP+ (R10120, EC 1.1.1.100). Catalysed by 3-oxoacyl-[acyl-carrier protein] reductase: NW74_06725, NW74_07035.
Step 8: 3-Hydroxypimeloyl-[acp] methyl ester => Enoylpimeloyl-[acp] methyl ester. 3-Hydroxypimeloyl-[acp] methyl ester <=> Enoylpimeloyl-[acp] methyl ester + H2O (R10121, EC 4.2.1.59). Catalysed by 3-hydroxyacyl-[acyl-carrier-protein] dehydratase: NW74_06715.
Step 9: Enoylpimeloyl-[acp] methyl ester => Pimeloyl-[acyl-carrier protein] methyl ester. Reaction R10122. No gene is listed for this step.
Step 10: Pimeloyl-[acyl-carrier protein] methyl ester => Pimeloyl-[acyl-carrier protein]. Reaction R09725. No gene is listed for this step.

[De novo pyrimidine biosynthesis, glutamine (+ PRPP) => UMP (module M00051, partly present)]
Step 1: L-Glutamine => Carbamoyl phosphate. Reaction R00575. No gene is listed for this step.
Step 2: Carbamoyl phosphate => N-Carbamoyl-L-aspartate. Carbamoyl phosphate + L-Aspartate <=> Orthophosphate + N-Carbamoyl-L-aspartate (R01397, EC 2.1.3.2). Catalysed by aspartate carbamoyltransferase catalytic subunit: NW74_07545; aspartate carbamoyltransferase regulatory subunit: NW74_07540.
Step 3: N-Carbamoyl-L-aspartate => (S)-Dihydroorotate. (S)-Dihydroorotate + H2O <=> N-Carbamoyl-L-aspartate (R01993, EC 3.5.2.3). Catalysed by dihydroorotase: NW74_07535.
Step 4: (S)-Dihydroorotate => Orotate. (S)-Dihydroorotate + NAD+ <=> Orotate + H+ + NADH (R01869, EC 1.3.1.14). Catalysed by dihydroorotate dehydrogenase electron transfer subunit: NW74_07525; dihydroorotate dehydrogenase (NAD+) catalytic subunit: NW74_07520.
Step 5: Orotate + 5-Phospho-alpha-D-ribose 1-diphosphate => Orotidine 5'-phosphate. Orotidine 5'-phosphate + Diphosphate <=> Orotate + 5-Phospho-alpha-D-ribose 1-diphosphate (R01870, EC 2.4.2.10). Catalysed by orotate phosphoribosyltransferase: NW74_07515.
Step 6: Orotidine 5'-phosphate => UMP. Orotidine 5'-phosphate <=> UMP + CO2 (R00965, EC 4.1.1.23). Catalysed by orotidine-5'-phosphate decarboxylase: NW74_07530.

[Adenine ribonucleotide biosynthesis, IMP => ADP,ATP (module M00049, partly present)]
Step 1: IMP => N6-(1,2-Dicarboxyethyl)-AMP. GTP + IMP + L-Aspartate <=> GDP + Orthophosphate + N6-(1,2-Dicarboxyethyl)-AMP (R01135, EC 6.3.4.4). Catalysed by adenylosuccinate synthase: NW74_02690.
Step 2: N6-(1,2-Dicarboxyethyl)-AMP => AMP. N6-(1,2-Dicarboxyethyl)-AMP <=> Fumarate + AMP (R01083, EC 4.3.2.2). Catalysed by adenylosuccinate lyase: NW74_02875.
Step 3: AMP => ADP. ATP + AMP <=> 2 ADP (R00127, EC 2.7.4.3). Catalysed by adenylate kinase: NW74_03005.
Step 4: ADP => ATP. Reaction R00331. No gene is listed for this step.

[Pyrimidine ribonucleotide biosynthesis, UMP => UDP/UTP,CDP/CTP (module M00052, partly present)]
Step 1: UMP <=> UDP. ATP + UMP <=> ADP + UDP (R00158, EC 2.7.4.22). Catalysed by uridylate kinase: pyrH (NW74_04410).
Step 2: UDP <=> UTP. Reaction R00156. No gene is listed for this step.
Step 3: UTP => CTP. ATP + UTP + Ammonia <=> ADP + Orthophosphate + CTP (R00571, EC 6.3.4.2). Catalysed by CTP synthase: NW74_04650. Alternatively: ATP + UTP + L-Glutamine + H2O <=> ADP + Orthophosphate + CTP + L-Glutamate (R00573, EC 6.3.4.2). Catalysed by CTP synthase: NW74_04650.
Step 4: CTP <=> CDP. Reaction R00570. No gene is listed for this step.

[Lipoic acid biosynthesis, plants and bacteria, octanoyl-ACP => dihydrolipoyl-E2/H (module M00881, partly present)]
Step 1: Octanoyl-[acp] => [Lipoyl-carrier protein E2]-N6-octanoyl-L-lysine. Reaction R12427. No gene is listed for this step.
Step 2: [Lipoyl-carrier protein E2]-N6-octanoyl-L-lysine => Enzyme N6-(dihydrolipoyl)lysine. [Lipoyl-carrier protein E2]-N6-octanoyl-L-lysine + [Fe-S] cluster scaffold protein carrying a [4Fe-4S]2+ cluster + 2 S-Adenosyl-L-methionine + 2 Reduced [2Fe-2S] ferredoxin + 8 H+ <=> Enzyme N6-(dihydrolipoyl)lysine + [Fe-S] cluster scaffold protein + 2 Hydrogen sulfide + 4 Fe2+ + 2 L-Methionine + 2 5'-Deoxyadenosine + 2 Oxidized [2Fe-2S] ferredoxin (R12423, EC 2.8.1.8). Catalysed by lipoyl synthase: NW74_07185.
Step 3: From the substrate of step 1: Octanoyl-[acp] => [Glycine cleavage system H]-N6-octanoyl-L-lysine. Reaction R12428. No gene is listed for this step.
Step 4: [Glycine cleavage system H]-N6-octanoyl-L-lysine => Dihydrolipoylprotein. [Glycine cleavage system H]-N6-octanoyl-L-lysine + [Fe-S] cluster scaffold protein carrying a [4Fe-4S]2+ cluster + 2 S-Adenosyl-L-methionine + 2 Reduced [2Fe-2S] ferredoxin + 8 H+ <=> Dihydrolipoylprotein + [Fe-S] cluster scaffold protein + 2 Hydrogen sulfide + 4 Fe2+ + 2 L-Methionine + 2 5'-Deoxyadenosine + 2 Oxidized [2Fe-2S] ferredoxin (R12424, EC 2.8.1.8). Catalysed by lipoyl synthase: NW74_07185.

[Further reactions]
* L-Glutamate => L-Glutamyl-tRNA(Glu). tRNA(Glu) + L-Glutamate + ATP <=> L-Glutamyl-tRNA(Glu) + Diphosphate + AMP (R05578, EC 6.1.1.24). Catalysed by nondiscriminating glutamyl-tRNA synthetase: NW74_06870.
* Riboflavin => FMN. ATP + Riboflavin <=> ADP + FMN (R00549, EC 2.7.1.26). Catalysed by riboflavin kinase / FMN adenylyltransferase: NW74_02170.
* FMN => FAD. ATP + FMN <=> Diphosphate + FAD (R00161, EC 2.7.7.2). Catalysed by riboflavin kinase / FMN adenylyltransferase: NW74_02170.
* Adenylyl-[sulfur-carrier protein] => Thiocarboxy-[sulfur-carrier protein]. [Enzyme]-S-sulfanylcysteine + Adenylyl-[sulfur-carrier protein] + Reduced acceptor <=> AMP + Thiocarboxy-[sulfur-carrier protein] + [Enzyme]-cysteine + Acceptor (R07461, EC 2.8.1.4). Catalysed by tRNA uracil 4-sulfurtransferase: NW74_00060.
* Deamino-NAD+ => NAD+. ATP + Deamino-NAD+ + Ammonia <=> AMP + Diphosphate + NAD+ (R00189, EC 6.3.1.5). Catalysed by NAD+ synthase: NW74_02225.
* 7,8-Dihydroneopterin => 6-(Hydroxymethyl)-7,8-dihydropterin. 7,8-Dihydroneopterin <=> Glycolaldehyde + 6-(Hydroxymethyl)-7,8-dihydropterin (R03504, EC 4.1.2.25). Catalysed by dihydroneopterin aldolase / 2-amino-4-hydroxy-6-hydroxymethyldihydropteridine diphosphokinase: NW74_05960.
* 6-(Hydroxymethyl)-7,8-dihydropterin => Dihydropteroate. 6-(Hydroxymethyl)-7,8-dihydropterin + 4-Aminobenzoate <=> Dihydropteroate + H2O (R03066, EC 2.5.1.15). Catalysed by dihydropteroate synthase: NW74_05965.
* 6-Hydroxymethyl-7,8-dihydropterin diphosphate => Dihydropteroate. 6-Hydroxymethyl-7,8-dihydropterin diphosphate + 4-Aminobenzoate <=> Diphosphate + Dihydropteroate (R03067, EC 2.5.1.15). Catalysed by dihydropteroate synthase: NW74_05965.
* Dihydropteroate => Dihydrofolate. ATP + Dihydropteroate + L-Glutamate <=> ADP + Orthophosphate + Dihydrofolate (R02237, EC 6.3.2.12, 6.3.2.17). Catalysed by dihydrofolate synthase / folylpolyglutamate synthase: NW74_03190.
* Dihydrofolate <=> Tetrahydrofolate. Tetrahydrofolate + NAD+ <=> Dihydrofolate + NADH + H+ (R00936, EC 1.5.1.3). Catalysed by dihydrofolate reductase: NW74_06220.
* Dihydrofolate <=> Tetrahydrofolate. Tetrahydrofolate + NADP+ <=> Dihydrofolate + NADPH + H+ (R00939, EC 1.5.1.3). Catalysed by dihydrofolate reductase: NW74_06220.
* D-Glucose 1-phosphate => UDP-glucose. UTP + D-Glucose 1-phosphate <=> Diphosphate + UDP-glucose (R00289, EC 2.7.7.9). Catalysed by UTP--glucose-1-phosphate uridylyltransferase: NW74_07560.
* D-4'-Phosphopantothenate => (R)-4'-Phosphopantothenoyl-L-cysteine. CTP + D-4'-Phosphopantothenate + L-Cysteine <=> CMP + Diphosphate + (R)-4'-Phosphopantothenoyl-L-cysteine (R04231, EC 6.3.2.5). Catalysed by phosphopantothenoylcysteine decarboxylase / phosphopantothenate---cysteine ligase: NW74_06115.
* (R)-4'-Phosphopantothenoyl-L-cysteine => Pantetheine 4'-phosphate. (R)-4'-Phosphopantothenoyl-L-cysteine <=> Pantetheine 4'-phosphate + CO2 (R03269, EC 4.1.1.36). Catalysed by phosphopantothenoylcysteine decarboxylase / phosphopantothenate---cysteine ligase: NW74_06115.
* Pantetheine 4'-phosphate => Dephospho-CoA. ATP + Pantetheine 4'-phosphate <=> Diphosphate + Dephospho-CoA (R03035, EC 2.7.7.3). Catalysed by pantetheine-phosphate adenylyltransferase: NW74_03660.
* Thiamine => Thiamin diphosphate. ATP + Thiamine <=> AMP + Thiamin diphosphate (R00619, EC 2.7.6.2). Catalysed by thiamine pyrophosphokinase: NW74_05350.
* Pantothenate => D-4'-Phosphopantothenate. ATP + Pantothenate <=> ADP + D-4'-Phosphopantothenate (R03018, EC 2.7.1.33). Catalysed by type III pantothenate kinase: NW74_04640.
* GTP => (8S)-3',8-Cyclo-7,8-dihydroguanosine 5'-triphosphate. GTP + S-Adenosyl-L-methionine + Reduced acceptor <=> (8S)-3',8-Cyclo-7,8-dihydroguanosine 5'-triphosphate + 5'-Deoxyadenosine + L-Methionine + Acceptor (R09394, EC 4.1.99.22). Catalysed by GTP 3',8-cyclase: NW74_07625.
* (8S)-3',8-Cyclo-7,8-dihydroguanosine 5'-triphosphate => Precursor Z. (8S)-3',8-Cyclo-7,8-dihydroguanosine 5'-triphosphate + H2O <=> Precursor Z + Diphosphate (R11372, EC 4.6.1.17). Catalysed by cyclic pyranopterin monophosphate synthase: moaC (NW74_07620).
* Adenylated molybdopterin => Molybdoenzyme molybdenum cofactor. Adenylated molybdopterin + Molybdate <=> Molybdoenzyme molybdenum cofactor + AMP + H2O (R09735, EC 2.10.1.1). Catalysed by molybdopterin molybdotransferase: NW74_01770.
* 3-Aminopropanal => beta-Alanine. 3-Aminopropanal + NAD+ + H2O <=> beta-Alanine + NADH + H+ (R00904, EC 1.2.1.3). Catalysed by aldehyde dehydrogenase (NAD+): NW74_01695.
* D-Ribose 5-phosphate + D-Glyceraldehyde 3-phosphate + L-Glutamine => Pyridoxal phosphate. D-Ribose 5-phosphate + D-Glyceraldehyde 3-phosphate + L-Glutamine <=> Pyridoxal phosphate + L-Glutamate + 3 H2O + Orthophosphate (R10089, EC 4.3.3.6). Catalysed by pyridoxal 5'-phosphate synthase pdxS subunit: NW74_05355.
* NAD+ => NADP+. ATP + NAD+ <=> ADP + NADP+ (R00104, EC 2.7.1.23). Catalysed by NAD+ kinase: NW74_02470.
* Dihydrofolate <=> Folate. Dihydrofolate + NAD+ <=> Folate + NADH + H+ (R02235, EC 1.5.1.3). Catalysed by dihydrofolate reductase: NW74_06220.
* Folate => Tetrahydrofolate. Tetrahydrofolate + 2 NAD+ <=> Folate + 2 NADH + 2 H+ (R00937, EC 1.5.1.3). Catalysed by dihydrofolate reductase: NW74_06220.
* Tetrahydrofolate <=> THF-L-glutamate. ATP + Tetrahydrofolate + L-Glutamate <=> ADP + Orthophosphate + THF-L-glutamate (R00942, EC 6.3.2.17). Catalysed by dihydrofolate synthase / folylpolyglutamate synthase: NW74_03190.
* Folate => Tetrahydrofolate. Tetrahydrofolate + 2 NADP+ <=> Folate + 2 NADPH + 2 H+ (R00940, EC 1.5.1.3). Catalysed by dihydrofolate reductase: NW74_06220.
* Dihydrofolate <=> Folate. Dihydrofolate + NADP+ <=> Folate + NADPH + H+ (R02236, EC 1.5.1.3). Catalysed by dihydrofolate reductase: NW74_06220.
* Enzyme N6-(dihydrolipoyl)lysine <=> Enzyme N6-(lipoyl)lysine. Enzyme N6-(dihydrolipoyl)lysine + NAD+ <=> Enzyme N6-(lipoyl)lysine + NADH + H+ (R07618, EC 1.8.1.4). Catalysed by dihydrolipoyl dehydrogenase: NW74_01935, NW74_05165.
* L-Methionine => S-Adenosyl-L-methionine. Orthophosphate + Diphosphate + S-Adenosyl-L-methionine <=> ATP + L-Methionine + H2O (R00177, EC 2.5.1.6). Catalysed by S-adenosylmethionine synthetase: NW74_04350.
* Nicotinamide => Nicotinate. Nicotinamide + H2O <=> Nicotinate + Ammonia (R01268, EC 3.5.1.19). Catalysed by nicotinamidase/pyrazinamidase: NW74_01500.
* Nicotinate => Nicotinate D-ribonucleotide. Nicotinate D-ribonucleotide + Diphosphate + ADP + Orthophosphate <=> Nicotinate + 5-Phospho-alpha-D-ribose 1-diphosphate + ATP + H2O + H+ (R01724, EC 6.3.4.21). Catalysed by nicotinate phosphoribosyltransferase: NW74_06250.
* L-Cysteine => [Enzyme]-S-sulfanylcysteine. [Enzyme]-cysteine + L-Cysteine <=> [Enzyme]-S-sulfanylcysteine + L-Alanine (R07460, EC 2.8.1.7). Catalysed by cysteine desulfurase: NW74_00065, NW74_03045.
* Octanoic acid => [Lipoyl-carrier protein E2]-N6-octanoyl-L-lysine. ATP + Octanoic acid + Lipoyl-carrier protein E2 <=> [Lipoyl-carrier protein E2]-N6-octanoyl-L-lysine + AMP + Diphosphate (R12429, EC 6.3.1.20). Catalysed by lipoate---protein ligase: NW74_05160, NW74_07190.
* 7,8-Dihydrobiopterin => Tetrahydrobiopterin. Tetrahydrobiopterin + NADP+ <=> 7,8-Dihydrobiopterin + NADPH + H+ (R11765, EC 1.5.1.3). Catalysed by dihydrofolate reductase: NW74_06220.
* THF-polyglutamate <=> THF-polyglutamate. ATP + THF-polyglutamate(n) + L-Glutamate <=> ADP + Orthophosphate + THF-polyglutamate(n+1) (R04241, EC 6.3.2.17). Catalysed by dihydrofolate synthase / folylpolyglutamate synthase: NW74_03190.

[Modules complete in this genome]
* C1-unit interconversion, prokaryotes (M00140)
